SRR9220611.asm1 (Gibbons-Lab/2021_microbiome_course_data): Xenobiotic tolerance
Organism: an organism or community that the file does not name
11 reactions and 6 genes.
The model file names no subsystems; reactions are grouped by the subsystem or pathway that their identifiers have in BiGG, VMH, KEGG or MetaCyc, so a group may be only a fragment of its pathway.

reaction | equation | compartment | EC | gene rule | PMID
TNT nitroreductase 4 Hydroxylamino 2 6 dinitrotoluene | H+ + 2 NADPH + 2 4 6 Trinitrotoluene → 4 Hydroxylamino 2 6 dinitrotoluene + H2O + 2 NADP+ | cytosol | - | k141_23_36 or k141_29_319 or k141_85_12 | -
2 4 6 dinitrotoluene meisenheimer dihydrideTNT derived hydroxylamines condensation | 4 Hydroxylamino 2 6 dinitrotoluene + 2 4 6 trinitrotoluene Meisenheimer dihydride complex → N N bis 3 5 dinitrotolyl amine + H2O + Nitrite | cytosol | - | none (spontaneous) | -
N N bis 3 5 dinitrotolyl  amine extrusion pump | N N bis 3 5 dinitrotolyl amine [cytosol] + H+ [periplasm] → N N bis 3 5 dinitrotolyl amine [extracellular space] + H+ [cytosol] | several | - | k141_0_7 and k141_22_6 | -
TNT nitroreductase 4 Hydroxylamino 2 6 dinitrotoluene | H+ + 2 NADH + 2 4 6 Trinitrotoluene → 4 Hydroxylamino 2 6 dinitrotoluene + H2O + 2 NAD+ | cytosol | - | k141_27_6 or k141_29_319 | -
TNT nitroreductase 2 Hydroxylamino 4 6 dinitrotoluene | H+ + 2 NADPH + 2 4 6 Trinitrotoluene → 2 Hydroxylamino 4 6 dinitrotoluene + H2O + 2 NADP+ | cytosol | - | k141_29_319 or k141_85_12 | -
2 4 6 dinitrotoluene meisenheimer dihydrideTNT derived hydroxylamines condensation | 2 Hydroxylamino 4 6 dinitrotoluene + 2 4 6 trinitrotoluene Meisenheimer dihydride complex → N 2 methyl 3 5 dinitrophenyl 4 methyl 3 5 dinitroaniline + H2O + Nitrite | cytosol | - | none (spontaneous) | -
N  2 methyl 3 5 dinitrophenyl  4 methyl 3 5 dinitroaniline extrusion pump | N 2 methyl 3 5 dinitrophenyl 4 methyl 3 5 dinitroaniline [cytosol] + H+ [periplasm] → N 2 methyl 3 5 dinitrophenyl 4 methyl 3 5 dinitroaniline [extracellular space] + H+ [cytosol] | several | - | k141_0_7 and k141_22_6 | -
TNT nitroreductase 2 Hydroxylamino 4 6 dinitrotoluene | H+ + 2 NADH + 2 4 6 Trinitrotoluene → 2 Hydroxylamino 4 6 dinitrotoluene + H2O + 2 NAD+ | cytosol | - | k141_29_319 | -
TNT nitroreductase Meisenheimer monohydride complex forming | H+ + NADPH + 2 2 4 6 Trinitrotoluene → NADP+ + 2 2 4 6 Trinitrotoluene Meisenheimer monohydride complex | cytosol | - | k141_29_319 | -
TNT nitroreductase Meisenheimer dihydride complex forming | H+ + NADPH + 2 2 4 6 Trinitrotoluene Meisenheimer monohydride complex → NADP+ + 2 2 4 6 trinitrotoluene Meisenheimer dihydride complex | cytosol | - | k141_29_319 | -
2 4 6 trinitrotoluene extrusion pump | H+ [periplasm] + 2 4 6 Trinitrotoluene [cytosol] → H+ [cytosol] + 2 4 6 Trinitrotoluene [extracellular space] | several | - | k141_0_7 and k141_22_6 | -

Genes: k141_0_7, k141_22_6, k141_23_36, k141_29_319, k141_85_12, k141_27_6